sucrose degradation IV (sucrose phosphorylase) in an organism or community that the file does not name
Subsystem of bin_169 (David-Lee86/min-com-choc), a genome-scale metabolic model of an organism or community that the file does not name. It holds 4 reactions and 7 genes.

- sucrose + phosphate → β-D-fructofuranose + α-D-glucopyranose 1-phosphate in the cytosol. disaccharide glucosyltransferase, encoded by (bin_169_contig48_90205_90576_+) or (bin_169_contig48_90576_91892_+).
- β-D-fructofuranose + ATP → H+ + β-D-fructofuranose 6-phosphate + ADP in the cytosol. ATP:D-fructose 6-phosphotransferase, encoded by (bin_169_contig45_19968_21269_-) or (bin_169_contig27_81724_82635_+).
- α-D-glucose 6-phosphate ⇌ β-D-fructofuranose 6-phosphate in the cytosol. beta-D-Glucose 6-phosphate ketol-isomerase, encoded by bin_169_contig60_2648_4051_-.
- α-D-glucopyranose 1-phosphate ⇌ D-glucopyranose 6-phosphate in the cytosol. phosphoglucomutase, encoded by (bin_169_contig52_85218_86552_+) or (bin_169_contig7_1610_3250_-).

Genes: bin_169_contig45_19968_21269_-, bin_169_contig27_81724_82635_+, bin_169_contig48_90205_90576_+, bin_169_contig48_90576_91892_+, bin_169_contig60_2648_4051_-, bin_169_contig52_85218_86552_+, bin_169_contig7_1610_3250_-